Pathway: Metabolic pathways - Caldimonas brevitalea (part 7 of 9)
KEGG pathway pbh01100
Organism: Caldimonas brevitalea (Prokaryotes > Bacteria > Betaproteobacteria > Caldimonas)
The steps and any description are KEGG's general ones. This genome's genes are matched to them by orthology.

Further reactions
* 2,5-Dichloro-4-oxohex-2-enedioate <=> 2,5-Dichloro-carboxymethylenebut-2-en-4-olide. 2,5-Dichloro-carboxymethylenebut-2-en-4-olide + H2O <=> 2,5-Dichloro-4-oxohex-2-enedioate (R06835, EC 3.1.1.45). Catalysed by carboxymethylenebutenolidase: AAW51_1413, AAW51_2712.
* L-Glutamate <=> L-Glutamine. L-Glutamine + H2O <=> L-Glutamate + Ammonia (R00256, EC 3.5.1.38, 6.3.5.5). Catalysed by carbamoyl-phosphate synthase large subunit: carB; carbamoyl-phosphate synthase small subunit: carA; glutamin-(asparagin-)ase: aspQ (AAW51_1003).
* L-Glutamate <=> D-Glutamate (R00260, EC 5.1.1.3). Catalysed by glutamate racemase: murI (AAW51_1911).
* 2-Oxoglutarate <=> L-Glutamate. 2 L-Glutamate + NADP+ <=> L-Glutamine + 2-Oxoglutarate + NADPH + H+ (R00114, EC 1.4.1.13). Catalysed by glutamate synthase (NADPH) large chain: gltB; glutamate synthase (NADPH) small chain: gltD.
* L-Glutamate <=> (S)-1-Pyrroline-5-carboxylate. (S)-1-Pyrroline-5-carboxylate + NAD+ + 2 H2O <=> L-Glutamate + NADH + H+ (R00707, EC 1.2.1.88). Catalysed by RHH-type transcriptional regulator, proline utilization regulon repressor / proline dehydrogenase / delta 1-pyrroline-5-carboxylate dehydrogenase: putA.
* 2-Oxoglutarate <=> L-Glutamate. L-Glutamate + NAD+ + H2O <=> 2-Oxoglutarate + Ammonia + NADH + H+ (R00243, EC 1.4.1.3). Catalysed by glutamate dehydrogenase (NAD(P)+): AAW51_3907.
* Glyoxylate <=> Glycolate. Glycolate + NADP+ <=> Glyoxylate + NADPH + H+ (R00465, EC 1.1.1.79). Catalysed by glyoxylate/hydroxypyruvate/2-ketogluconate reductase: AAW51_2041.
* L-erythro-4-Hydroxyglutamate <=> L-1-Pyrroline-3-hydroxy-5-carboxylate. L-1-Pyrroline-3-hydroxy-5-carboxylate + NAD+ + 2 H2O <=> L-erythro-4-Hydroxyglutamate + NADH + H+ (R04444, EC 1.2.1.88). Catalysed by RHH-type transcriptional regulator, proline utilization regulon repressor / proline dehydrogenase / delta 1-pyrroline-5-carboxylate dehydrogenase: putA.
* L-erythro-4-Hydroxyglutamate <=> L-1-Pyrroline-3-hydroxy-5-carboxylate. L-1-Pyrroline-3-hydroxy-5-carboxylate + NADP+ + 2 H2O <=> L-erythro-4-Hydroxyglutamate + NADPH + H+ (R04445, EC 1.2.1.88). Catalysed by RHH-type transcriptional regulator, proline utilization regulon repressor / proline dehydrogenase / delta 1-pyrroline-5-carboxylate dehydrogenase: putA.
* L-erythro-4-Hydroxyglutamate <=> L-4-Hydroxyglutamate semialdehyde. L-erythro-4-Hydroxyglutamate + NADH + H+ <=> L-4-Hydroxyglutamate semialdehyde + NAD+ + H2O (R05051, EC 1.2.1.88). Catalysed by RHH-type transcriptional regulator, proline utilization regulon repressor / proline dehydrogenase / delta 1-pyrroline-5-carboxylate dehydrogenase: putA.
* (4R)-4-Hydroxy-2-oxoglutarate <=> L-erythro-4-Hydroxyglutamate. D-Aspartate + (4R)-4-Hydroxy-2-oxoglutarate <=> Oxaloacetate + L-erythro-4-Hydroxyglutamate (R05053, EC 2.6.1.21). Catalysed by D-alanine transaminase: dat (AAW51_0912).
* Glyoxylate <=> Glycolate. Glycolate + Acceptor <=> Glyoxylate + Reduced acceptor (R00476, EC 1.1.99.14). Catalysed by glycolate dehydrogenase FAD-linked subunit: glcD; glycolate dehydrogenase FAD-binding subunit: glcE; glycolate dehydrogenase iron-sulfur subunit: glcF.
* Pyridoxine <=> Pyridoxine phosphate. ATP + Pyridoxine <=> ADP + Pyridoxine phosphate (R01909, EC 2.7.1.35). Catalysed by pyridoxine kinase: pdxK (AAW51_0254).
* Glycine <=> L-Threonine. L-Threonine <=> Glycine + Acetaldehyde (R00751, EC 4.1.2.48). Catalysed by threonine aldolase: ltaE (AAW51_1775).
* L-Aspartate <=> D-Aspartate (R00491, EC 5.1.1.13). Catalysed by aspartate racemase: AAW51_4242.
* Acetate <=> Acetyl adenylate. ATP + Acetate <=> Diphosphate + Acetyl adenylate (R00316, EC 6.2.1.1). Catalysed by acetyl-CoA synthetase: AAW51_1716.
* Acetyl adenylate <=> Acetyl-CoA. Acetyl adenylate + CoA <=> AMP + Acetyl-CoA (R00236, EC 6.2.1.1). Catalysed by acetyl-CoA synthetase: AAW51_1716.
* Acetaldehyde <=> Acetate. Acetaldehyde + NAD+ + H2O <=> Acetate + NADH + H+ (R00710, EC 1.2.1.3). Catalysed by aldehyde dehydrogenase (NAD+): AAW51_3544.
* Acetaldehyde <=> Acetate. Acetaldehyde + NADP+ + H2O <=> Acetate + NADPH + H+ (R00711, EC 1.2.1.-). Catalysed by aldehyde dehydrogenase: aldB (AAW51_1401).
* Methylphosphonate <=> alpha-D-Ribose 1-methylphosphonate 5-triphosphate. ATP + Methylphosphonate <=> alpha-D-Ribose 1-methylphosphonate 5-triphosphate + Adenine (R10185, EC 2.7.8.37). Catalysed by alpha-D-ribose 1-methylphosphonate 5-triphosphate synthase subunit PhnL: phnL (AAW51_3708); alpha-D-ribose 1-methylphosphonate 5-triphosphate synthase subunit PhnI: phnI (AAW51_3704); alpha-D-ribose 1-methylphosphonate 5-triphosphate synthase subunit PhnH: phnH (AAW51_3703); alpha-D-ribose 1-methylphosphonate 5-triphosphate synthase subunit PhnG: phnG (AAW51_3702).
* alpha-D-Ribose 1-methylphosphonate 5-triphosphate <=> alpha-D-Ribose 1-methylphosphonate 5-phosphate. alpha-D-Ribose 1-methylphosphonate 5-triphosphate + H2O <=> alpha-D-Ribose 1-methylphosphonate 5-phosphate + Diphosphate (R10186, EC 3.6.1.63). Catalysed by alpha-D-ribose 1-methylphosphonate 5-triphosphate diphosphatase: phnM (AAW51_3709).
* alpha-D-Ribose 1-methylphosphonate 5-phosphate <=> alpha-D-Ribose 1,2-cyclic phosphate 5-phosphate. alpha-D-Ribose 1-methylphosphonate 5-phosphate + S-Adenosyl-L-methionine + Reduced acceptor <=> alpha-D-Ribose 1,2-cyclic phosphate 5-phosphate + Methane + L-Methionine + 5'-Deoxyadenosine + Acceptor (R10204, EC 4.7.1.1). Catalysed by alpha-D-ribose 1-methylphosphonate 5-phosphate C-P lyase: phnJ (AAW51_3705).
* D-Ribose 1,5-bisphosphate <=> 5-Phospho-alpha-D-ribose 1-diphosphate. D-Ribose 1,5-bisphosphate + ATP <=> 5-Phospho-alpha-D-ribose 1-diphosphate + ADP (R06836, EC 2.7.4.23). Catalysed by ribose 1,5-bisphosphokinase: phnN (AAW51_3699).
* (S)-Lactate <=> Lactoyl-CoA. Lactoyl-CoA + Propanoate <=> (S)-Lactate + Propanoyl-CoA (R01449, EC 2.8.3.1). Catalysed by propionate CoA-transferase: pct (AAW51_4737).
* Pyruvate <=> (R)-Lactate. (R)-Lactate + 2 Ferricytochrome c <=> Pyruvate + 2 Ferrocytochrome c + 2 H+ (R00197, EC 1.1.2.4). Catalysed by D-lactate dehydrogenase (cytochrome): AAW51_5530.
* Acetyl phosphate <=> Acetate. Acetyl phosphate + H2O <=> Acetate + Orthophosphate (R00317, EC 3.6.1.7). Catalysed by acylphosphatase: acyP (AAW51_5447).
* Pyruvate <=> Acetyl-CoA. Pyruvate + CoA + NAD+ <=> Acetyl-CoA + CO2 + NADH + H+ (R00209, EC 1.2.1.104). Catalysed by pyruvate dehydrogenase E1 component: aceE (AAW51_3170); dihydrolipoyl dehydrogenase: AAW51_2275, AAW51_3168; pyruvate dehydrogenase E2 component (dihydrolipoyllysine-residue acetyltransferase): AAW51_3169.
* Pyruvate <=> (R)-Lactate. (R)-Lactate + NAD+ <=> Pyruvate + NADH + H+ (R00704, EC 1.1.1.28). Catalysed by D-lactate dehydrogenase: ldhA (AAW51_5138).
* Pyruvate <=> L-Cysteine. L-Cysteine + H2O <=> Hydrogen sulfide + Pyruvate + Ammonia (R00782, EC 4.4.1.1, 4.4.1.13). Catalysed by cystathionine gamma-lyase: AAW51_3491; cysteine-S-conjugate beta-lyase: metC.
* L-Cystine <=> Thiocysteine. L-Cystine + H2O <=> Pyruvate + Ammonia + Thiocysteine (R02408, EC 4.4.1.1, 4.4.1.13). Catalysed by cystathionine gamma-lyase: AAW51_3491; cysteine-S-conjugate beta-lyase: metC.
* Pyruvate <=> D-Alanine. D-Alanine + 2-Oxoglutarate <=> Pyruvate + D-Glutamate (R01148, EC 2.6.1.21). Catalysed by D-alanine transaminase: dat.
* D-Alanine <=> D-Alanyl-D-alanine. ATP + 2 D-Alanine <=> ADP + Orthophosphate + D-Alanyl-D-alanine (R01150, EC 6.3.2.4). Catalysed by D-alanine-D-alanine ligase: ddl (AAW51_1181), ddl (AAW51_5244).
* Pyruvate <=> D-Alanine. D-Amino acid + Pyruvate <=> 2-Oxo acid + D-Alanine (R01344, EC 2.6.1.21). Catalysed by D-alanine transaminase: dat.
* Pyruvate <=> Mercaptopyruvate. Mercaptopyruvate + Thioredoxin <=> Hydrogen sulfide + Pyruvate + Thioredoxin disulfide (R03105, EC 2.8.1.2). Catalysed by thiosulfate/3-mercaptopyruvate sulfurtransferase: AAW51_1416.
* Pyruvate <=> Acetate. Pyruvate + Ubiquinone + H2O <=> Acetate + Ubiquinol + CO2 (R03145, EC 1.2.5.1). Catalysed by pyruvate dehydrogenase (quinone): poxB (AAW51_3349).
* L-Cysteine + [Enzyme]-cysteine <=> [Enzyme]-S-sulfanylcysteine. [Enzyme]-cysteine + L-Cysteine <=> [Enzyme]-S-sulfanylcysteine + L-Alanine (R07460, EC 2.8.1.7). Catalysed by cysteine desulfurase: iscS (AAW51_3232).
* Phosphoenolpyruvate <=> Pyruvate. Nucleoside triphosphate + Pyruvate <=> NDP + Phosphoenolpyruvate (R02320, EC 2.7.1.40). Catalysed by pyruvate kinase: AAW51_0934.
* Oxaloacetate <=> L-Aspartate. L-Aspartate + H2O + Oxygen <=> Oxaloacetate + Ammonia + Hydrogen peroxide (R00357, EC 1.4.3.16). Catalysed by L-aspartate oxidase: nadB.
* 2-Oxoglutarate <=> Succinyl-CoA. 2-Oxoglutarate + CoA + NAD+ <=> Succinyl-CoA + CO2 + NADH + H+ (R08549, EC 1.2.1.105). Catalysed by 2-oxoglutarate dehydrogenase E1 component: AAW51_2273, AAW51_4232; dihydrolipoyl dehydrogenase: AAW51_2275, AAW51_3168; 2-oxoglutarate dehydrogenase E2 component (dihydrolipoamide succinyltransferase): AAW51_2274.
* D-Glutamate <=> D-Glutamine. D-Glutamine + H2O <=> D-Glutamate + Ammonia (R01579, EC 3.5.1.38). Catalysed by glutamin-(asparagin-)ase: aspQ.
* (3S)-Citramalyl-CoA <=> (S)-2-Methylmalate. Succinyl-CoA + (S)-2-Methylmalate <=> Succinate + (3S)-Citramalyl-CoA (R03154, EC 2.8.3.22). Catalysed by itaconate CoA-transferase: AAW51_3180.
* Long-chain acyl-[acyl-carrier protein] <=> 5'-Methylthioadenosine. Acyl-[acyl-carrier protein] + S-Adenosyl-L-methionine <=> Acyl-carrier protein + 5'-Methylthioadenosine + N-Acyl-L-homoserine lactone (R08940, EC 2.3.1.184). Catalysed by acyl homoserine lactone synthase: AAW51_0198; acyl homoserine lactone synthase: AAW51_0117.
* 4-Hydroxybutanoic acid <=> Succinate semialdehyde. 4-Hydroxybutanoic acid + NAD+ <=> Succinate semialdehyde + NADH + H+ (R01644, EC 1.1.1.61). Catalysed by 4-hydroxybutyrate dehydrogenase: AAW51_2848.
* 2-Methylpropanoyl-CoA <=> 2-Methylprop-2-enoyl-CoA. 2-Methylpropanoyl-CoA + Acceptor <=> 2-Methylprop-2-enoyl-CoA + Reduced acceptor (R02661, EC 1.3.8.1, 1.3.8.7). Catalysed by butyryl-CoA dehydrogenase: AAW51_4696; acyl-CoA dehydrogenase: AAW51_2585, AAW51_3118, AAW51_3552.
* 2-Methylprop-2-enoyl-CoA <=> (S)-3-Hydroxyisobutyryl-CoA. 2-Methylprop-2-enoyl-CoA + H2O <=> (S)-3-Hydroxyisobutyryl-CoA (R04224, EC 4.2.1.17). Catalysed by enoyl-CoA hydratase: paaF.
* (S)-3-Hydroxyisobutyrate <=> (S)-Methylmalonate semialdehyde. (S)-3-Hydroxyisobutyrate + NAD+ <=> (S)-Methylmalonate semialdehyde + NADH + H+ (R05066, EC 1.1.1.31). Catalysed by 3-hydroxyisobutyrate dehydrogenase: AAW51_5192.
* (S)-Methylmalonate semialdehyde <=> Propanoyl-CoA. (S)-Methylmalonate semialdehyde + CoA + NAD+ <=> Propanoyl-CoA + CO2 + NADH + H+ (R00935, EC 1.2.1.27). Catalysed by malonate-semialdehyde dehydrogenase (acetylating) / methylmalonate-semialdehyde dehydrogenase: mmsA.
* (S)-Methylmalonate semialdehyde <=> Methylmalonate. (S)-Methylmalonate semialdehyde + NAD+ + H2O <=> Methylmalonate + NADH + H+ (R03869, EC 1.2.1.3). Catalysed by aldehyde dehydrogenase (NAD+): AAW51_3544.
* (S)-Methylmalonate semialdehyde <=> L-3-Aminoisobutanoate. L-Alanine + (S)-Methylmalonate semialdehyde <=> Pyruvate + L-3-Aminoisobutanoate (R04187, EC 2.6.1.18). Catalysed by beta-alanine--pyruvate transaminase: AAW51_2982.
* (9Z,12Z,15Z)-Octadecatrienoic acid <=> Phosphatidylcholine. Phosphatidylcholine + H2O <=> 1-Acyl-sn-glycero-3-phosphocholine + (9Z,12Z,15Z)-Octadecatrienoic acid (R07859, EC 3.1.1.4). Catalysed by phospholipase A1/A2: pldA (AAW51_4961).
* Phosphatidylcholine <=> Phosphatidate. Phosphatidylcholine + H2O <=> Phosphatidate + Choline (R01310, EC 3.1.4.4). Catalysed by phospholipase D1/2: AAW51_2872.
* (9Z,12Z,15Z)-Octadecatrienoic acid <=> Phosphatidylcholine. Phosphatidylcholine + H2O <=> 2-Acyl-sn-glycero-3-phosphocholine + (9Z,12Z,15Z)-Octadecatrienoic acid (R07860, EC 3.1.1.32). Catalysed by phospholipase A1/A2: pldA.
* D-Phenylalanine <=> Phenylpyruvate. D-Phenylalanine + H2O + Quinone <=> Phenylpyruvate + Ammonia + Hydroquinone (R01374, EC 1.4.5.1). Catalysed by D-amino-acid dehydrogenase: dadA (AAW51_2307), dadA (AAW51_5470).
* Phenylpyruvate <=> 2-Hydroxyphenylacetate. Phenylpyruvate + Oxygen <=> 2-Hydroxyphenylacetate + CO2 (R01372, EC 1.13.11.27). Catalysed by 4-hydroxyphenylpyruvate dioxygenase: AAW51_4750.
* D-Phenylalanine <=> Phenylpyruvate. D-Phenylalanine + 2-Oxoglutarate <=> Phenylpyruvate + D-Glutamate (R01582, EC 2.6.1.21). Catalysed by D-alanine transaminase: dat.
* Phenylacetic acid <=> Phenylacetaldehyde. Phenylacetaldehyde + NAD+ + H2O <=> Phenylacetic acid + NADH + H+ (R02536, EC 1.2.1.39). Catalysed by phenylacetaldehyde dehydrogenase: feaB (AAW51_3569).
* 2,5-Dihydroxybenzoate <=> Maleylpyruvate. 2,5-Dihydroxybenzoate + Oxygen <=> Maleylpyruvate (R02656, EC 1.13.11.4). Catalysed by gentisate 1,2-dioxygenase: AAW51_2009.
* 3-Fumarylpyruvate <=> Fumarate + Pyruvate. 3-Fumarylpyruvate + H2O <=> Fumarate + Pyruvate (R01085, EC 3.7.1.20). Catalysed by fumarylpyruvate hydrolase: nagK (AAW51_2909).
* L-Phenylalanine <=> L-Tyrosine. Tetrahydrobiopterin + L-Phenylalanine + Oxygen <=> Dihydrobiopterin + L-Tyrosine + H2O (R01795, EC 1.14.16.1). Catalysed by phenylalanine-4-hydroxylase: phhA (AAW51_4751).
* 4-Hydroxyphenylacetaldehyde <=> 4-Hydroxyphenylacetate. 4-Hydroxyphenylacetaldehyde + NAD+ + H2O <=> 4-Hydroxyphenylacetate + NADH + H+ (R02695, EC 1.2.1.39). Catalysed by phenylacetaldehyde dehydrogenase: feaB.
* Mandelonitrile <=> Prunasin. Prunasin + H2O <=> Mandelonitrile + D-Glucose (R02558, EC 3.2.1.21). Catalysed by beta-glucosidase: bglX (AAW51_3720); beta-glucosidase: bglB (AAW51_1070), bglB (AAW51_2947).
* Prunasin <=> Amygdalin. Prunasin + D-Glucose <=> Amygdalin + H2O (R02985, EC 3.2.1.21). Catalysed by beta-glucosidase: bglX; beta-glucosidase: bglB.
* Quercetin <=> Isoquercitrin. Isoquercitrin + H2O <=> Quercetin + beta-D-Glucose (R13065, EC 3.2.1.21). Catalysed by beta-glucosidase: bglX; beta-glucosidase: bglB.
* Itaconate <=> Itaconyl-CoA. ATP + Itaconate + CoA <=> ADP + Orthophosphate + Itaconyl-CoA (R02404, EC 6.2.1.5). Catalysed by succinyl-CoA synthetase alpha subunit: sucD; succinyl-CoA synthetase beta subunit: sucC.
* Itaconate <=> Itaconyl-CoA. Succinyl-CoA + Itaconate <=> Succinate + Itaconyl-CoA (R02407, EC 2.8.3.-). Catalysed by itaconate CoA-transferase: AAW51_3180.
* Glycerone phosphate <=> Methylglyoxal. Glycerone phosphate <=> Methylglyoxal + Orthophosphate (R01016, EC 4.2.3.3). Catalysed by methylglyoxal synthase: mgsA (AAW51_4914).
* GTP <=> Guanosine 3'-diphosphate 5'-triphosphate. ATP + GTP <=> AMP + Guanosine 3'-diphosphate 5'-triphosphate (R00429, EC 2.7.6.5). Catalysed by GTP pyrophosphokinase: relA (AAW51_2433); GTP diphosphokinase / guanosine-3',5'-bis(diphosphate) 3'-diphosphatase: AAW51_0017, relA (AAW51_4362).
* Guanosine 3'-diphosphate 5'-triphosphate <=> Guanosine 3',5'-bis(diphosphate). Guanosine 3'-diphosphate 5'-triphosphate + H2O <=> Guanosine 3',5'-bis(diphosphate) + Orthophosphate (R03409, EC 3.6.1.11, 3.6.1.40). Catalysed by exopolyphosphatase / guanosine-5'-triphosphate,3'-diphosphate pyrophosphatase: ppxgppA (AAW51_1412).
* Guanosine 3',5'-bis(diphosphate) <=> GDP. Guanosine 3',5'-bis(diphosphate) + H2O <=> GDP + Diphosphate (R00336, EC 3.1.7.2). Catalysed by GTP diphosphokinase / guanosine-3',5'-bis(diphosphate) 3'-diphosphatase: AAW51_0017, relA.
* GDP <=> GTP. GTP + Pyruvate <=> GDP + Phosphoenolpyruvate (R00430, EC 2.7.1.40). Catalysed by pyruvate kinase: AAW51_0934.
* GTP <=> 3',5'-Cyclic GMP. GTP <=> 3',5'-Cyclic GMP + Diphosphate (R00434, EC 4.6.1.1). Catalysed by adenylate cyclase: AAW51_0100, AAW51_1418, AAW51_1939.
* Xanthosine 5'-phosphate <=> Xanthosine. Xanthosine 5'-phosphate + H2O <=> Xanthosine + Orthophosphate (R02719, EC 3.1.3.5). Catalysed by 5'-nucleotidase: AAW51_4798, AAW51_4852; 5'/3'-nucleotidase: surE.
* Xanthosine <=> Xanthine. Xanthosine + Orthophosphate <=> Xanthine + alpha-D-Ribose 1-phosphate (R02297, EC 2.4.2.1). Catalysed by purine/pyrimidine-nucleoside phosphorylase: AAW51_3799.
* dGTP <=> dGMP. dGTP + H2O <=> dGMP + Diphosphate (R01855, EC 3.6.1.-). Catalysed by XTP/dITP diphosphohydrolase: rdgB (AAW51_4355).
* dGTP <=> Deoxyguanosine. dGTP + H2O <=> Deoxyguanosine + Triphosphate (R01856, EC 3.1.5.1). Catalysed by dGTPase: dgt (AAW51_0962).
* Deoxyguanosine <=> dGMP. dGMP + H2O <=> Deoxyguanosine + Orthophosphate (R01968, EC 3.1.3.5). Catalysed by 5'-nucleotidase: AAW51_4798, AAW51_4852; 5'/3'-nucleotidase: surE.
* Dihydrofolate <=> Folate. Dihydrofolate + NAD+ <=> Folate + NADH + H+ (R02235, EC 1.5.1.3). Catalysed by dihydrofolate reductase: folA.
* Folate <=> Tetrahydrofolate. Tetrahydrofolate + 2 NAD+ <=> Folate + 2 NADH + 2 H+ (R00937, EC 1.5.1.3). Catalysed by dihydrofolate reductase: folA.
* Tetrahydrofolate <=> 10-Formyltetrahydrofolate. 10-Formyltetrahydrofolate + H2O <=> Formate + Tetrahydrofolate (R00944, EC 3.5.1.10). Catalysed by formyltetrahydrofolate deformylase: purU (AAW51_5367).
* Folinic acid <=> 5,10-Methenyltetrahydrofolate. ATP + Folinic acid + H+ <=> ADP + Orthophosphate + 5,10-Methenyltetrahydrofolate (R02301, EC 6.3.3.2). Catalysed by 5-formyltetrahydrofolate cyclo-ligase: AAW51_0561.
* Tetrahydrofolate <=> 10-Formyltetrahydrofolate. L-Methionyl-tRNA + 10-Formyltetrahydrofolate <=> Tetrahydrofolate + N-Formylmethionyl-tRNA (R03940, EC 2.1.2.9). Catalysed by methionyl-tRNA formyltransferase: AAW51_0555.
* Tetrahydrofolate <=> 5,10-Methenyltetrahydrofolate. 5'-Phosphoribosylglycinamide + 5,10-Methenyltetrahydrofolate + H2O <=> 5'-Phosphoribosyl-N-formylglycinamide + Tetrahydrofolate (R04326, EC 2.1.2.2). Catalysed by phosphoribosylglycinamide formyltransferase 1: purN.
* Folate <=> Tetrahydrofolate. Tetrahydrofolate + 2 NADP+ <=> Folate + 2 NADPH + 2 H+ (R00940, EC 1.5.1.3). Catalysed by dihydrofolate reductase: folA.
* Dihydrofolate <=> Folate. Dihydrofolate + NADP+ <=> Folate + NADPH + H+ (R02236, EC 1.5.1.3). Catalysed by dihydrofolate reductase: folA.
* L-Methionine <=> Methanethiol. O-Acetyl-L-homoserine + Methanethiol <=> L-Methionine + Acetate (R00651, EC 2.5.1.49). Catalysed by O-acetylhomoserine (thiol)-lyase: AAW51_1758, AAW51_4583.
* Thiosulfate <=> Sulfite. Thiosulfate + Cyanide ion <=> Sulfite + Thiocyanate (R01931, EC 2.8.1.1). Catalysed by thiosulfate/3-mercaptopyruvate sulfurtransferase: AAW51_1416.
* P1,P4-Bis(5'-adenosyl)tetraphosphate <=> ADP. P1,P4-Bis(5'-adenosyl)tetraphosphate + H2O <=> 2 ADP (R00125, EC 3.6.1.41). Catalysed by bis(5'-nucleosyl)-tetraphosphatase (symmetrical): apaH (AAW51_4250).
* AMP <=> Adenine. AMP + H2O <=> Adenine + D-Ribose 5-phosphate (R00182, EC 3.2.2.4). Catalysed by AMP nucleosidase: amn (AAW51_4732).
* AMP <=> Adenosine. ATP + Adenosine <=> ADP + AMP (R00185, EC 2.7.1.20). Catalysed by adenosine kinase: AAW51_1055.
* Adenosine <=> Adenine. Adenosine + Orthophosphate <=> Adenine + alpha-D-Ribose 1-phosphate (R01561, EC 2.4.2.1). Catalysed by purine-nucleoside/S-methyl-5'-thioadenosine phosphorylase / adenosine deaminase: AAW51_2906; purine/pyrimidine-nucleoside phosphorylase: AAW51_3799.
* AMP <=> Adenine. AMP + Diphosphate <=> Adenine + 5-Phospho-alpha-D-ribose 1-diphosphate (R00190, EC 2.4.2.7). Catalysed by adenine phosphoribosyltransferase: AAW51_5551.
* ATP <=> 3',5'-Cyclic AMP. ATP <=> 3',5'-Cyclic AMP + Diphosphate (R00089, EC 4.6.1.1). Catalysed by adenylate cyclase: AAW51_0100, AAW51_1418, AAW51_1939.
* dATP <=> dADP. dATP + Pyruvate <=> dADP + Phosphoenolpyruvate (R01138, EC 2.7.1.40). Catalysed by pyruvate kinase: AAW51_0934.
* dADP <=> dAMP. ATP + dAMP <=> ADP + dADP (R01547, EC 2.7.4.3). Catalysed by adenylate kinase: adk.
* dAMP <=> Deoxyadenosine. dAMP + H2O <=> Deoxyadenosine + Orthophosphate (R02088, EC 3.1.3.5). Catalysed by 5'-nucleotidase: AAW51_4798, AAW51_4852; 5'/3'-nucleotidase: surE.
* Methanesulfonic acid <=> Sulfite. Methanesulfonic acid + Reduced FMN + Oxygen <=> FMN + Sulfite + H2O + Formaldehyde (R10206, EC 1.14.14.34, 1.14.14.5). Catalysed by FMN reductase: ssuE (AAW51_4590); alkanesulfonate monooxygenase: ssuD (AAW51_4587).
* Cob(I)yrinate a,c diamide <=> Adenosyl cobyrinate a,c diamide. Cob(I)yrinate a,c diamide + ATP <=> Adenosyl cobyrinate a,c diamide + Triphosphate (R05220, EC 2.5.1.17). Catalysed by cob(I)alamin adenosyltransferase: AAW51_5533; cob(I)alamin adenosyltransferase: cobA.
* 1-(5'-Phosphoribosyl)-5-amino-4-imidazolecarboxamide <=> 5-Amino-4-imidazolecarboxyamide. 1-(5'-Phosphoribosyl)-5-amino-4-imidazolecarboxamide + Diphosphate <=> 5-Amino-4-imidazolecarboxyamide + 5-Phospho-alpha-D-ribose 1-diphosphate (R04378, EC 2.4.2.7). Catalysed by adenine phosphoribosyltransferase: AAW51_5551.
* Hypoxanthine <=> Adenine. Adenine + H2O <=> Hypoxanthine + Ammonia (R01244, EC 3.5.4.2). Catalysed by adenine deaminase: add (AAW51_1346).
* IMP <=> GMP. IMP + Ammonia + NADP+ <=> GMP + NADPH + H+ (R01134, EC 1.7.1.7). Catalysed by GMP reductase: AAW51_3868.
* Dimethylallyl diphosphate <=> tRNA containing 6-isopentenyladenosine. Dimethylallyl diphosphate + tRNA adenine <=> Diphosphate + tRNA containing 6-isopentenyladenosine (R01122, EC 2.5.1.75). Catalysed by tRNA dimethylallyltransferase: miaA (AAW51_3307).
* 3-Methyl-2-oxobutanoic acid <=> L-Valine. L-Valine + Pyruvate <=> 3-Methyl-2-oxobutanoic acid + L-Alanine (R01215, EC 2.6.1.66). Catalysed by alanine-synthesizing transaminase: alaA.
* D-Fructose <=> D-Fructose 6-phosphate. ATP + D-Fructose <=> ADP + D-Fructose 6-phosphate (R00760, EC 2.7.1.4). Catalysed by fructokinase: AAW51_1993.
* D-Fructose 1-phosphate <=> Glycerone phosphate. D-Fructose 1-phosphate <=> Glycerone phosphate + D-Glyceraldehyde (R02568, EC 4.1.2.13). Catalysed by fructose-bisphosphate aldolase, class II: AAW51_0932; fructose-bisphosphate aldolase, class I: AAW51_0205.
* D-Mannose <=> D-Mannose 6-phosphate. Protein N(pi)-phospho-L-histidine + D-Mannose <=> Protein histidine + D-Mannose 6-phosphate (R02630, EC 2.7.1.191). Catalysed by mannose PTS system EIIA component: AAW51_0895.
* alpha-D-Glucose <=> beta-D-Glucose (R01602, EC 5.1.3.3). Catalysed by aldose 1-epimerase: AAW51_5024.
* beta-D-Glucose <=> beta-D-Glucose 6-phosphate. ATP + beta-D-Glucose <=> ADP + beta-D-Glucose 6-phosphate (R01600, EC 2.7.1.2). Catalysed by glucokinase: glk.
* alpha-D-Glucose <=> Dextrin. Dextrin + H2O <=> D-Glucose + Dextrin (R01791, EC 3.2.1.10). Catalysed by oligo-1,6-glucosidase: AAW51_2462.
* CTP <=> CMP. CTP + H2O <=> CMP + Diphosphate (R00515, EC 3.6.1.-). Catalysed by nucleoside triphosphate pyrophosphatase: maf (AAW51_1561).
* CMP <=> Cytidine. CMP + H2O <=> Cytidine + Orthophosphate (R00511, EC 3.1.3.5). Catalysed by 5'-nucleotidase: AAW51_4798, AAW51_4852; 5'/3'-nucleotidase: surE.
* Cytidine <=> Uridine. Cytidine + H2O <=> Uridine + Ammonia (R01878, EC 3.5.4.5). Catalysed by cytidine deaminase: cdd (AAW51_2482).
* Uracil <=> Cytosine. Cytosine + H2O <=> Uracil + Ammonia (R00974, EC 3.5.4.1). Catalysed by cytosine/creatinine deaminase: codA (AAW51_3877).
* Cytidine <=> Cytosine. Cytidine + Orthophosphate <=> Cytosine + alpha-D-Ribose 1-phosphate (R02296, EC 2.4.2.2). Catalysed by purine/pyrimidine-nucleoside phosphorylase: AAW51_3799.
* dCTP <=> dUTP. dCTP + H2O <=> dUTP + Ammonia (R02325, EC 3.5.4.13). Catalysed by dCTP deaminase: dcd (AAW51_1383).
* dUDP <=> dUMP. ATP + dUMP <=> ADP + dUDP (R02098, EC 2.7.4.9). Catalysed by dTMP kinase: tmk, AAW51_3078.
* D-Lysine <=> 6-Amino-2-oxohexanoate. D-Lysine + 2-Oxo acid <=> 6-Amino-2-oxohexanoate + D-Amino acid (R02851, EC 2.6.1.21). Catalysed by D-alanine transaminase: dat.
* L-Serine <=> Dehydroalanine. L-Serine <=> Dehydroalanine + H2O (R00590, EC 4.3.1.17). Catalysed by L-serine dehydratase: AAW51_1773.
* L-Serine <=> L-Cysteine. L-Serine + Hydrogen sulfide <=> L-Cysteine + H2O (R00891, EC 4.2.1.22). Catalysed by cystathionine beta-synthase: AAW51_3492.
* L-Serine <=> 5,10-Methylenetetrahydromethanopterin. L-Serine + 5,6,7,8-Tetrahydromethanopterin <=> 5,10-Methylenetetrahydromethanopterin + Glycine + H2O (R09099, EC 2.1.2.1). Catalysed by glycine hydroxymethyltransferase: glyA.
* D-Glycerate <=> 2-Hydroxy-3-oxopropanoate. D-Glycerate + NAD+ <=> 2-Hydroxy-3-oxopropanoate + NADH + H+ (R01745, EC 1.1.1.60). Catalysed by 2-hydroxy-3-oxopropionate reductase: AAW51_3344.
* D-Glycerate <=> 2-Hydroxy-3-oxopropanoate. D-Glycerate + NADP+ <=> 2-Hydroxy-3-oxopropanoate + NADPH + H+ (R01747, EC 1.1.1.60). Catalysed by 2-hydroxy-3-oxopropionate reductase: AAW51_3344.
* Chitin <=> N-Acetyl-D-glucosamine. Chitin + H2O <=> N-Acetyl-D-glucosamine + Chitin (R01206, EC 3.2.1.14). Catalysed by chitinase: AAW51_0024, AAW51_0026, AAW51_0524, AAW51_0705, AAW51_3490.
* N-Acetyl-D-glucosamine <=> N-Acetyl-alpha-D-glucosamine 1-phosphate. N-Acetyl-D-glucosamine + ATP <=> N-Acetyl-alpha-D-glucosamine 1-phosphate + ADP (R08968, EC 2.7.1.162, 2.7.1.-). Catalysed by N-acetylmuramate 1-kinase: AAW51_0261.
* Chitosan <=> D-Glucosaminide. Chitosan + H2O <=> D-Glucosaminide + Chitosan (R02833, EC 3.2.1.132). Catalysed by chitosanase: AAW51_2941.
* Chitin <=> Chitobiose. Chitin + H2O <=> Chitobiose + Chitin (R02334, EC 3.2.1.14). Catalysed by chitinase: AAW51_0024, AAW51_0026, AAW51_0524, AAW51_0705, AAW51_3490.
* Chitobiose <=> N-Acetyl-D-glucosamine. Chitobiose + H2O <=> 2 N-Acetyl-D-glucosamine (R00022, EC 3.2.1.52). Catalysed by beta-N-acetylhexosaminidase: nagZ (AAW51_4460), nagZ (AAW51_4926).
* Uroporphyrinogen I <=> Coproporphyrinogen I. Uroporphyrinogen I <=> Coproporphyrinogen I + 4 CO2 (R04972, EC 4.1.1.37). Catalysed by uroporphyrinogen decarboxylase: hemE.
* Heme <=> Heme O. Heme + H2O + trans,trans-Farnesyl diphosphate <=> Heme O + Diphosphate (R07411, EC 2.5.1.141). Catalysed by heme o synthase: cyoE (AAW51_1106).
* Heme O <=> Heme A. Heme O + H2O + 2 Acceptor <=> Heme A + 2 Reduced acceptor (R07412, EC 1.17.99.9). Catalysed by heme a synthase: AAW51_1105.
* L-Proline <=> Hydroxyproline. L-Proline + 2-Oxoglutarate + Oxygen <=> Hydroxyproline + Succinate + CO2 (R01252, EC 1.14.11.2). Catalysed by prolyl 4-hydroxylase: AAW51_3338.
* Hydroxyproline <=> L-1-Pyrroline-3-hydroxy-5-carboxylate. Hydroxyproline + NAD+ <=> L-1-Pyrroline-3-hydroxy-5-carboxylate + NADH + H+ (R03291, EC 1.5.1.2). Catalysed by pyrroline-5-carboxylate reductase: AAW51_5414.
* Hydroxyproline <=> L-1-Pyrroline-3-hydroxy-5-carboxylate. Hydroxyproline + NADP+ <=> L-1-Pyrroline-3-hydroxy-5-carboxylate + NADPH + H+ (R03293, EC 1.5.1.2). Catalysed by pyrroline-5-carboxylate reductase: AAW51_5414.
* UMP <=> UTP. UTP + H2O <=> UMP + Diphosphate (R00662, EC 3.6.1.-). Catalysed by nucleoside triphosphate pyrophosphatase: maf; UTP pyrophosphatase: AAW51_1534.
* UMP <=> Uridine. UMP + H2O <=> Uridine + Orthophosphate (R00963, EC 3.1.3.5). Catalysed by 5'-nucleotidase: AAW51_4798, AAW51_4852; 5'/3'-nucleotidase: surE.
* UMP <=> Uracil. UMP + Diphosphate <=> Uracil + 5-Phospho-alpha-D-ribose 1-diphosphate (R00966, EC 2.4.2.9). Catalysed by uracil phosphoribosyltransferase: upp (AAW51_2898); pyrimidine operon attenuation protein / uracil phosphoribosyltransferase: pyrR (AAW51_1083).
* Riboflavin <=> FMN. FMN + H2O <=> Riboflavin + Orthophosphate (R00548, EC 3.1.3.102). Catalysed by FMN hydrolase / 5-amino-6-(5-phospho-D-ribitylamino)uracil phosphatase: AAW51_1938.
